Glutathione metabolism in Clostridium saudiense
Subsystem of Clostridium_sp__JCC_SEED_model (LuisSoares/MMinte), a genome-scale metabolic model of Clostridium saudiense. It holds 4 reactions and 10 genes.
The model file names no subsystems; reactions are grouped by the subsystem or pathway that their identifiers have in BiGG, VMH, KEGG or MetaCyc, so a group may be only a fragment of its pathway.

1. L cysteinylglycine dipeptidase (rxn00650_c0), EC 3.4.11.1, 3.4.11.2, 3.4.11.23
   H2O + Cys-Gly ⇌ Glycine + L-Cysteine  (cytosol_0)
   Genes: (fig|1414720.3.peg.2359 or fig|1414720.3.peg.2898) or fig|1414720.3.peg.1390 or fig|1414720.3.peg.2425 or fig|1414720.3.peg.3253 or fig|1414720.3.peg.3253

2. gamma-L-Glutamyl-L-cysteine:glycine ligase (ADP-forming) (rxn00351_c0), EC 6.3.2.3
   ATP + Glycine + gamma-Glutamylcysteine → ADP + Phosphate + GSH + H+  (cytosol_0)
   Genes: fig|1414720.3.peg.722

3. Thiosulfate:thiol sulfurtransferase (rxn06060_c0), EC 2.8.1.3
   2 GSH + H2S2O3 ⇌ H+ + Sulfite + Oxidized glutathione + H2S  (cytosol_0)
   Genes: fig|1414720.3.peg.1427 or fig|1414720.3.peg.689 or fig|1414720.3.peg.991 or fig|1414720.3.peg.409

4. L-Glutamate:L-cysteine gamma-ligase (ADP-forming) (rxn00646_c0), EC 6.3.2.2
   ATP + L-Glutamate + L-Cysteine → ADP + Phosphate + H+ + gamma-Glutamylcysteine  (cytosol_0)
   Genes: fig|1414720.3.peg.722